Achromobacter xylosoxidans PCF1_G1388 (cristalzucsd/Achromobacter_xylosoxidans): Exchange and demand reactions
Organism: Achromobacter xylosoxidans
356 reactions.

Boundary reactions, extracellular, both ways: Phosphate; CO2; Iron (Fe3+); H+; Manganese; Succinate; Fe2+; Zinc; Magnesium; Calcium; Nickel; Copper; Selenate; Co2+; H2O; Molybdate; Sulfate; Ammonium; Potassium; Sodium; Chloride; O2; Tungstate; Selenite.

Boundary reactions, extracellular, leaves the system: L-Methionine; L-Methionine Sulfoxide; N-Acetyl-D-glucosamine; Cellobiose; L-Carnitine; Hypoxanthine; L-Isoleucine; Choline; L-Lactate; L-Leucine; D-Gluconate; Nitrate; Ornithine; L-Glutamine; L-Proline; Glycerol; D-Mannose; Adenine; 4-Aminobutanoate; Acetate; 2-Oxoglutarate; L-Alanine; L-Arginine; L-Aspartate; Pyruvate; Thymidine; D-Ribose; L-Tyrosine; Cytidine; Deoxycytidine; Fumarate; D-Sorbitol; L-Glutamate; Guanine; Biotin; Putrescine; Spermidine; Thymine; Xanthosine; D-Glucose; Allantoin; Uracil; L-Valine; Xanthine; Deoxyguanosine; L-Arabinose; D-Fructose; D-Galactose; D-Xylose; Deoxyuridine; Formate; Glycine; Hydrogen; L-Lysine; L-Serine; Thiamin; L-Tryptophan; Deoxyinosine; FMN; Oxidized glutathione; Trimethylamine N-oxide; Acetaldehyde; Melibiose; Sucrose; Trehalose; Hexadecenoate (n-C16:1); D-Lactate; Tetradecenoate (n-C14:1); Hydrogen sulfide; Reduced glutathione; Meso-2,6-Diaminoheptanedioate; N-Acetylneuraminate; AMP; Dihydroxyacetone; L-Fucose; D-Methionine; L-tartrate; Taurine; Maltopentaose; D-Glyceraldehyde; D-Glucuronate; NMN; Urea; D-Fructose 6-phosphate; L-Rhamnose; Tetradecanoate (n-C14:0); Glycolate; D-Glucose 6-phosphate; 2-Dehydro-3-deoxy-D-gluconate; S-Methyl-L-methionine; D-Galactarate; L-Idonate; Indole; 3-hydroxycinnamic acid; Acetoacetate; N-Acetyl-D-mannosamine; D-Galacturonate; Adenosine; Inosine; Glycerol 3-phosphate; Butyrate (n-C4:0); Lactose; Octadecanoate (n-C18:0); Cob(I)alamin; Nicotinate; Deoxyadenosine; D-Serine; D-Glucosamine 6-phosphate; 1,5-Diaminopentane; Octadecenoate (n-C18:1); Cyanate; D-Galactonate; Glycine betaine; Sulfite; L-Ascorbate; Beta-Alanine; Agmatine; Myo-Inositol hexakisphosphate; Phosphonate; Hexanoate (n-C6:0); L-Lyxose; N-Acetylmuramate; Decanoate (n-C10:0); D-Allose; Octanoate (n-C8:0); Gamma-butyrobetaine; L-Xylulose; GDP; GTP; Trimethylamine; D-Fructuronate; Maltotriose; Cobinamide; Aerobactin; Coprogen; Methane; Adenosylcobalamin; Propionate (n-C3:0); Nitric oxide; Flavin adenine dinucleotide oxidized; Methanol; Fe(III)dicitrate; Fe(III)hydroxamate; Ferrichrome; Fe-enterobactin; Generic ferrioxamine-Fe-III; 3 AMP; Guanosine 3 phosphate; 3 UMP; (R)-Glycerate.

Boundary reactions, extracellular, leaves the system: (enterobacterial common antigen)x4 core oligosaccharide lipid A; D-Malate; Mercury charged 2; Protoheme; Methanesulfonate; 2',3'-Cyclic AMP; 2',3'-Cyclic GMP; 2',3'-Cyclic UMP; Sulfoacetate; Butanesulfonate; Ethanesulfonate; Tyramine; IMP; Fe(III)hydoxamate, unloaded; 2,3-diaminopropionate; Cadmium; Enterochelin; Ferrichrome minus Fe(III); Cys Gly; N,N'-diacetylchitobiose; GMP; Hydrogen peroxide; UMP; Pyridoxamine; Fructoselysine; Phosphoethanolamine KDO(2)-lipid (A); Hepta-acylated core oligosaccharide lipid A (E. coli); Ethanolamine; Hexadecanoate (n-C16:0); D-Glucarate; D-Alanine; D-Mannitol; Maltose; (R)-Pantothenate; L-Asparagine; Citrate; L-Malate; D-Glucosamine; Myo-Inositol; L-Phenylalanine; L-Threonine; Uridine; Dodecanoate (n-C12:0); Alpha-D-Ribose 5-phosphate; Glycerol 2-phosphate; Hepta-acylated KDO(2)-lipid (A); CMP; Maltohexaose; Cytosine; Ethanol; Sn-Glycero-3-phosphoethanolamine; Phenylacetaldehyde; L-Histidine; Dimethyl sulfoxide; (S)-Propane-1,2-diol; Phenylpropanoate; N-Acetyl-D-glucosamine 1-phosphate; Galactitol; D-Glucuronate 1-phosphate; L-Threonine O-3-phosphate; Formaldehyde; Pyridoxine; N-Acetyl-D-galactosamine; Sulfur dioxide; Dimethyl sulfide; N-Acetyl-D-galactosamine 1-phosphate; Hydrogen cyanide; Phosphotyrosine; UDP-N-acetyl-D-glucosamine; UDP-N-acetyl-D-galactosamine; UDPglucose; UDPgalactose; UDP-D-glucuronate; 1,4-alpha-D-glucan; O-Phospho-L-serine; Xanthosine 5'-phosphate; DAMP; DIMP C10H12N4O7P; Isethionic acid; Arsenite; Thiocyanate; Ferric 2,3-dihydroxybenzoylserine; Ferroxamine minus Fe(3); Sn-Glycero-3-phosphocholine; Glycerophosphoglycerol; Sn-Glycero-3-phospho-1-inositol; Glycerophosphoserine; Phenethylamine; 3,4-Dihydroxyphenylacetaldehyde; L-Cysteine; Guanosine; Orotate; 2(alpha-D-Mannosyl)-D-glycerate; L-methionine-R-sulfoxide; DGMP; 4-Hydroxyphenylacetaldehyde; 3-(3-hydroxy-phenyl)propionate; D-Mannose 6-phosphate; Thiosulfate; Nitrous oxide; Maltotetraose; D-Alanyl-D-alanine; DTMP; Lipoate; Pyridoxal; D-Glucose 1-phosphate; L-Prolinylglycine; Beta D-Galactose; DUMP; (R)-Propane-1,2-diol; Superoxide anion; Alpha-D-Galactose 1-phosphate; DCMP; 2',3'-Cyclic CMP; 3 CMP; Urate; Shikimate; Coprogen unloaded (no Fe(III)); Silver; D-Cysteine; O-Acetyl-L-serine; Cu+; Aerobactin minus Fe3; Dopamine; D-tartrate; L-Galactonate; L-Homoserine; D-Carnitine; L-alanine-D-glutamate-meso-2,6-diaminoheptanedioate-D-alanine; 5-Dehydro-D-gluconate; L-alanine-D-glutamate-meso-2,6-diaminoheptanedioate; Psicoselysine; N-Acetyl-D-glucosamine(anhydrous)N-Acetylmuramic acid; Propanal; L-alanine-D-glutamate; 5-Methylthio-D-ribose; L-alanine-L-glutamate; Tetracycline; Minocycline; Arbutin; D-Xylonate; (2R,4S)-2-methyl-2,3,3,4-tetrahydroxytetrahydrofuran; Doxorubicin; 2,3-Dihydroxypropane-1-sulfonate; Cesium ion; Fusidic acid; Methylphosphonic acid; Chloramphenicol; Novobiocin; 2 Deoxy D glucose.

Boundary reactions, extracellular, leaves the system: Sulphoquinovose; 4-aminobenzoyl-glutamate; Rifampin; 1-O-methyl-Beta-D-glucuronate; Quinate; 3-Hydroxypropanoate; 2-Oxobutanoate; Glyoxylate; Glycogen; Gamma-glutamyl-gamma aminobutyric acid; 4-Hydroxybenzoate; Oxalate; N-Acetyl-L-glutamate; D-Glutamate; L-Citrulline; Hydroxylamine; Gly asp L; Gly glu L; L alanylglycine; Gly pro L; Ala L asp L; Ala Gln; Ala L glu L; Ala His; Ala Leu; Ala L Thr L; Gly asn L; Gly Gln; Gly Met; Met L ala L.

Boundary reactions, cytoplasm, leaves the system: Uracil.

Boundary reactions, extracellular, closed by default: Nitrite.